Biosynthesis of nucleotide sugars - Alistipes indistinctus
KEGG pathway ait01250
Organism: Alistipes indistinctus (Prokaryotes > Bacteria > Bacteroidota > Alistipes)
Projected from a reference pathway through KEGG orthologs, so not all of it need apply to this organism.
Class: Pathway map

[CMP-KDO biosynthesis, ribulose-5P => CMP-KDO (module M00063, complete in this genome)]
1) D-Ribulose 5-phosphate => D-Arabinose 5-phosphate. D-Arabinose 5-phosphate <=> D-Ribulose 5-phosphate (R01530, EC 5.3.1.13). Catalysed by arabinose-5-phosphate isomerase: AI2BBH_15890.
2) D-Arabinose 5-phosphate => 3-Deoxy-D-manno-octulosonate 8-phosphate. 3-Deoxy-D-manno-octulosonate 8-phosphate + Orthophosphate <=> Phosphoenolpyruvate + D-Arabinose 5-phosphate + H2O (R03254, EC 2.5.1.55). Catalysed by 2-dehydro-3-deoxyphosphooctonate aldolase (KDO 8-P synthase): AI2BBH_03280.
3) 3-Deoxy-D-manno-octulosonate 8-phosphate => 3-Deoxy-D-manno-octulosonate. 3-Deoxy-D-manno-octulosonate 8-phosphate + H2O <=> 3-Deoxy-D-manno-octulosonate + Orthophosphate (R03350, EC 3.1.3.45). Catalysed by 3-deoxy-D-manno-octulosonate 8-phosphate phosphatase (KDO 8-P phosphatase): AI2BBH_19780.
4) 3-Deoxy-D-manno-octulosonate => CMP-3-deoxy-D-manno-octulosonate. CTP + 3-Deoxy-D-manno-octulosonate <=> Diphosphate + CMP-3-deoxy-D-manno-octulosonate (R03351, EC 2.7.7.38). Catalysed by 3-deoxy-manno-octulosonate cytidylyltransferase (CMP-KDO synthetase): kdsB (AI2BBH_23500).

[dTDP-L-Rha biosynthesis, Glc-1P => dTDP-L-Rha (module M00793, complete in this genome)]
1) D-Glucose 1-phosphate => dTDP-glucose. dTTP + D-Glucose 1-phosphate <=> Diphosphate + dTDP-glucose (R02328, EC 2.7.7.24). Catalysed by glucose-1-phosphate thymidylyltransferase: AI2BBH_01560, AI2BBH_07980, AI2BBH_P120.
2) dTDP-glucose => dTDP-4-oxo-6-deoxy-D-glucose. dTDP-glucose <=> dTDP-4-oxo-6-deoxy-D-glucose + H2O (R06513, EC 4.2.1.46). Catalysed by dTDP-glucose 4,6-dehydratase: AI2BBH_01590, AI2BBH_07950, AI2BBH_P090.
3) dTDP-4-oxo-6-deoxy-D-glucose <=> dTDP-4-dehydro-beta-L-rhamnose (R06514, EC 5.1.3.13). Catalysed by dTDP-4-dehydrorhamnose 3,5-epimerase: AI2BBH_01570, AI2BBH_07970, AI2BBH_P110.
4) dTDP-4-dehydro-beta-L-rhamnose => dTDP-L-rhamnose. dTDP-L-rhamnose + NADP+ <=> dTDP-4-dehydro-beta-L-rhamnose + NADPH + H+ (R02777, EC 1.1.1.133). Catalysed by dTDP-4-dehydrorhamnose reductase: AI2BBH_01580, AI2BBH_07960.

[GDP-DDmanHep biosynthesis, sedoheptulose-7P => GDP-DDmanHep (module M01028, complete in this genome)]
1) Sedoheptulose 7-phosphate <=> D-glycero-alpha-D-manno-Heptose 7-phosphate (R09769, EC 5.3.1.28). Catalysed by D-sedoheptulose 7-phosphate isomerase: gmhA (AI2BBH_09600).
2) D-glycero-alpha-D-manno-Heptose 7-phosphate => D-glycero-alpha-D-manno-Heptose 1,7-bisphosphate. D-glycero-alpha-D-manno-Heptose 7-phosphate + ATP <=> D-glycero-alpha-D-manno-Heptose 1,7-bisphosphate + ADP (R09770, EC 2.7.1.168). Catalysed by D-glycero-alpha-D-manno-heptose-7-phosphate kinase: AI2BBH_01740.
3) D-glycero-alpha-D-manno-Heptose 1,7-bisphosphate => D-glycero-alpha-D-manno-Heptose 1-phosphate. D-glycero-alpha-D-manno-Heptose 1,7-bisphosphate + H2O <=> D-glycero-alpha-D-manno-Heptose 1-phosphate + Orthophosphate (R09771, EC 3.1.3.83). Catalysed by D-glycero-D-manno-heptose 1,7-bisphosphate phosphatase: gmhB (AI2BBH_01760).
4) D-glycero-alpha-D-manno-Heptose 1-phosphate => GDP-D-glycero-alpha-D-manno-heptose. D-glycero-alpha-D-manno-Heptose 1-phosphate + GTP <=> GDP-D-glycero-alpha-D-manno-heptose + Diphosphate (R09772, EC 2.7.7.71). Catalysed by D-glycero-alpha-D-manno-heptose 1-phosphate guanylyltransferase: AI2BBH_01750.

[GDP-Man biosynthesis, Fru-6P => GDP-Man (module M01000, complete in this genome)]
1) D-Fructose 6-phosphate <=> D-Mannose 6-phosphate. D-Mannose 6-phosphate <=> D-Fructose 6-phosphate (R00772, EC 5.3.1.8). Catalysed by mannose-6-phosphate isomerase: AI2BBH_11290.
2) D-Mannose 6-phosphate <=> D-Mannose 1-phosphate (R01818, EC 5.4.2.8). Catalysed by phosphomannomutase: AI2BBH_01050.
3) D-Mannose 1-phosphate => GDP-mannose. GTP + D-Mannose 1-phosphate <=> Diphosphate + GDP-mannose (R00885, EC 2.7.7.13). Catalysed by mannose-1-phosphate guanylyltransferase: AI2BBH_02440.

[UDP-GlcA/GalA biosynthesis, UDP-Glc => UDP-GlcA => UDP-GalA (module M00999, complete in this genome)]
1) UDP-glucose => UDP-glucuronate. UDP-glucose + H2O + 2 NAD+ <=> UDP-glucuronate + 2 NADH + 2 H+ (R00286, EC 1.1.1.22). Catalysed by UDPglucose 6-dehydrogenase: AI2BBH_07940, AI2BBH_09250.
2) UDP-glucuronate <=> UDP-D-galacturonate (R01385, EC 5.1.3.6). Catalysed by UDP-glucuronate 4-epimerase: AI2BBH_07910.

[UDP-Galf biosynthesis, UDP-Glc => UDP-Galf (module M01004, complete in this genome)]
1) UDP-glucose <=> UDP-alpha-D-galactose (R00291, EC 5.1.3.2). Catalysed by UDP-glucose 4-epimerase: AI2BBH_11300.
2) UDP-alpha-D-galactose <=> UDP-alpha-D-galactofuranose (R00505, EC 5.4.99.9). Catalysed by UDP-galactopyranose mutase: AI2BBH_09510.

[GDP-L-Fuc biosynthesis, L-Fuc => GDP-L-Fuc (module M01001, complete in this genome)]
1) L-Fucose => L-Fucose 1-phosphate. ATP + L-Fucose <=> ADP + L-Fucose 1-phosphate (R03161, EC 2.7.1.52). Catalysed by fucokinase / fucose-1-phosphate guanylyltransferase: AI2BBH_01730.
2) L-Fucose 1-phosphate => GDP-L-fucose. GTP + L-Fucose 1-phosphate <=> Diphosphate + GDP-L-fucose (R01951, EC 2.7.7.30). Catalysed by fucokinase / fucose-1-phosphate guanylyltransferase: AI2BBH_01730.

[UDP-MurNAc biosynthesis, Fru-6P => UDP-MurNAc (module M00995, partly present)]
1) D-Fructose 6-phosphate => D-Glucosamine 6-phosphate. L-Glutamine + D-Fructose 6-phosphate <=> L-Glutamate + D-Glucosamine 6-phosphate (R00768, EC 2.6.1.16). Catalysed by glutamine---fructose-6-phosphate transaminase (isomerizing): glmS (AI2BBH_23450).
2) D-Glucosamine 6-phosphate => alpha-D-Glucosamine 1-phosphate. Reaction R02060. No gene is listed for this step.
3) alpha-D-Glucosamine 1-phosphate => N-Acetyl-alpha-D-glucosamine 1-phosphate. Reaction R05332. No gene is listed for this step.
4) N-Acetyl-alpha-D-glucosamine 1-phosphate => UDP-N-acetyl-alpha-D-glucosamine. Reaction R00416. No gene is listed for this step.
5) UDP-N-acetyl-alpha-D-glucosamine => UDP-N-acetyl-3-(1-carboxyvinyl)-D-glucosamine. Phosphoenolpyruvate + UDP-N-acetyl-alpha-D-glucosamine <=> UDP-N-acetyl-3-(1-carboxyvinyl)-D-glucosamine + Orthophosphate (R00660, EC 2.5.1.7). Catalysed by UDP-N-acetylglucosamine 1-carboxyvinyltransferase: murA (AI2BBH_09820).
6) UDP-N-acetyl-3-(1-carboxyvinyl)-D-glucosamine => UDP-N-acetylmuramate. UDP-N-acetylmuramate + NAD+ <=> UDP-N-acetyl-3-(1-carboxyvinyl)-D-glucosamine + NADH + H+ (R03191, EC 1.3.1.98). Catalysed by UDP-N-acetylmuramate dehydrogenase: murB (AI2BBH_02480). Alternatively: UDP-N-acetylmuramate + NADP+ <=> UDP-N-acetyl-3-(1-carboxyvinyl)-D-glucosamine + NADPH + H+ (R03192, EC 1.3.1.98). Catalysed by UDP-N-acetylmuramate dehydrogenase: murB.

[UDP-Glc biosynthesis, Glc => UDP-Glc (module M00549, partly present)]
1) alpha-D-Glucose => alpha-D-Glucose 6-phosphate. ATP + alpha-D-Glucose <=> ADP + alpha-D-Glucose 6-phosphate (R01786, EC 2.7.1.2). Catalysed by glucokinase: AI2BBH_09610, AI2BBH_18360.
2) alpha-D-Glucose 6-phosphate => D-Glucose 1-phosphate. D-Glucose 1-phosphate <=> alpha-D-Glucose 6-phosphate (R00959, EC 5.4.2.2). Catalysed by phosphoglucomutase: AI2BBH_00020.
3) D-Glucose 1-phosphate => UDP-glucose. Reaction R00289. No gene is listed for this step.

[CMP-Neu5Ac biosynthesis, bacteria, UDP-GlcNAc => CMP-Neu5Ac (module M00922, partly present)]
1) UDP-N-acetyl-alpha-D-glucosamine => N-Acetyl-D-mannosamine. UDP-N-acetyl-alpha-D-glucosamine + H2O <=> N-Acetyl-D-mannosamine + UDP (R00414, EC 3.2.1.183). Catalysed by UDP-N-acetylglucosamine 2-epimerase (hydrolysing): neuC (AI2BBH_P060).
2) N-Acetyl-D-mannosamine => N-Acetylneuraminate. N-Acetylneuraminate + Orthophosphate <=> N-Acetyl-D-mannosamine + Phosphoenolpyruvate + H2O (R01804, EC 2.5.1.56). Catalysed by N-acetylneuraminate synthase: neuB (AI2BBH_P070).
3) N-Acetylneuraminate <=> CMP-N-acetylneuraminate. Reaction R01117. No gene is listed for this step.

[Further reactions]
  N-Acetyl-D-mannosamine 6-phosphate => N-Acetylneuraminate 9-phosphate. N-Acetylneuraminate 9-phosphate + Orthophosphate <=> N-Acetyl-D-mannosamine 6-phosphate + Phosphoenolpyruvate + H2O (R04435, EC 2.5.1.56). Catalysed by N-acetylneuraminate synthase: neuB.
  Sedoheptulose 7-phosphate <=> D-glycero-beta-D-manno-Heptose 7-phosphate (R05645, EC 5.3.1.28). Catalysed by D-sedoheptulose 7-phosphate isomerase: gmhA.
  D-glycero-beta-D-manno-Heptose 1,7-bisphosphate => D-glycero-beta-D-manno-Heptose 1-phosphate. D-glycero-beta-D-manno-Heptose 1,7-bisphosphate + H2O <=> D-glycero-beta-D-manno-Heptose 1-phosphate + Orthophosphate (R05647, EC 3.1.3.82). Catalysed by D-glycero-D-manno-heptose 1,7-bisphosphate phosphatase: gmhB.
  UDP-2-acetamido-2-deoxy-alpha-D-ribo-hex-3-uluronate => UDP-2-acetamido-3-amino-2,3-dideoxy-alpha-D-glucuronate. UDP-2-acetamido-2-deoxy-alpha-D-ribo-hex-3-uluronate + L-Glutamate <=> UDP-2-acetamido-3-amino-2,3-dideoxy-alpha-D-glucuronate + 2-Oxoglutarate (R10141, EC 2.6.1.98). Catalysed by UDP-2-acetamido-2-deoxy-ribo-hexuluronate aminotransferase: porR (AI2BBH_10020).
  UDP-2-acetamido-3-amino-2,3-dideoxy-alpha-D-glucuronate => UDP-2,3-diacetamido-2,3-dideoxy-alpha-D-glucuronate. Acetyl-CoA + UDP-2-acetamido-3-amino-2,3-dideoxy-alpha-D-glucuronate <=> CoA + UDP-2,3-diacetamido-2,3-dideoxy-alpha-D-glucuronate (R10100, EC 2.3.1.201). Catalysed by UDP-2-acetamido-3-amino-2,3-dideoxy-glucuronate N-acetyltransferase: AI2BBH_10010.
  UDP-glucuronate => UDP-D-xylose. UDP-glucuronate <=> UDP-D-xylose + CO2 (R01384, EC 4.1.1.35). Catalysed by UDP-glucuronate decarboxylase: AI2BBH_07420, AI2BBH_07930.
  alpha-D-Galactose => alpha-D-Galactose 1-phosphate. ATP + alpha-D-Galactose <=> ADP + alpha-D-Galactose 1-phosphate (R01092, EC 2.7.1.6). Catalysed by galactokinase: AI2BBH_23870.
  dTDP-6-deoxy-beta-L-talose <=> dTDP-L-rhamnose (R10279, EC 5.1.3.25). Catalysed by dTDP-L-rhamnose 4-epimerase: AI2BBH_01710, AI2BBH_P590.
  alpha-D-Glucose 6-phosphate <=> D-Fructose 6-phosphate (R13199, EC 5.3.1.9). Catalysed by glucose-6-phosphate isomerase: pgi (AI2BBH_16400).
  UDP-L-arabinose <=> UDP-L-arabinofuranose (R09009, EC 5.4.99.9). Catalysed by UDP-galactopyranose mutase: AI2BBH_09510.
  D-Fructose => D-Fructose 6-phosphate. ATP + D-Fructose <=> ADP + D-Fructose 6-phosphate (R00760, EC 2.7.1.4). Catalysed by fructokinase: AI2BBH_11140.

[Modules complete in this genome]
  CMP-KDO biosynthesis, ribulose-5P => CMP-KDO (M00063)
  dTDP-L-Rha biosynthesis, Glc-1P => dTDP-L-Rha (M00793)
  GDP-DDmanHep biosynthesis, sedoheptulose-7P => GDP-DDmanHep (M01028)
  UDP-GlcA/GalA biosynthesis, UDP-Glc => UDP-GlcA => UDP-GalA (M00999)
  UDP-Galf biosynthesis, UDP-Glc => UDP-Galf (M01004)
  GDP-L-Fuc biosynthesis, L-Fuc => GDP-L-Fuc (M01001)
  GDP-Man biosynthesis, Fru-6P => GDP-Man (M01000)
